One subsystem of 469618.10 (emmamglass/PATHGENN), a genome-scale metabolic model of Fusobacterium varium ATCC 27725: 14 reactions and 11 genes.
The model file names no subsystems; reactions are grouped by the subsystem or pathway that their identifiers have in BiGG, VMH, KEGG or MetaCyc, so a group may be only a fragment of its pathway.
Gene identifiers with a prefix, such as fva:FV113G1_06280, appear to be sequence matches in KEGG and can belong to other species.

1. 5-Formyltetrahydrofolate Cyclo-Ligase, EC 6.3.3.2
   5-Formyltetrahydrofolate + ATP => ADP + Phosphate + 5-10-Methenyltetrahydrofolate  (cytosol)
   Genes: fva:FV113G1_06280

2. Methenyltetrahydrofolate Cyclohydrolase, EC 3.5.4.9
   10-Formyltetrahydrofolate + H+ <=> 5-10-Methenyltetrahydrofolate + H2O  (cytosol)
   Genes: pbk:Back11_04660 or fva:FV113G1_22850

3. Methylenetetrahydrofolate Dehydrogenase (Nadp+), EC 1.5.1.5
   NADPH + 5-10-Methenyltetrahydrofolate <=> NADP + 5-10-Methylenetetrahydrofolate  (cytosol)
   Genes: pbk:Back11_04660 or fva:FV113G1_22850

4. 5-Methyltetrahydrofolate:Nad+ Oxidoreductase, EC 1.5.1.20
   NADH + H+ + 5-10-Methylenetetrahydrofolate <=> 5-Methyltetrahydrofolate + NAD  (cytosol)
   Genes: fva:FV113G1_25030

5. 5,10-methylenetetrahydrofolate reductase (FADH)-(NADP), EC 1.5.1.20
   NADPH + H+ + 5-10-Methylenetetrahydrofolate <=> NADP + 5-Methyltetrahydrofolate  (cytosol)
   Genes: fva:FV113G1_25030

6. N2-Formyl-N1-(5-phospho-D-ribosyl)glycinamide formyltransferase, EC 2.1.2.2
   N-Formyl-GAR + 2 H+ + Tetrahydrofolate <=> GAR + H2O + 5-10-Methenyltetrahydrofolate  (cytosol)
   Genes: fva:FV113G1_17610

7. 10-Formyltetrahydrofolate:L-methionyl-tRNA N-formyltransferase, EC 2.1.2.9
   L-Methionyl-tRNA + 10-Formyltetrahydrofolate <=> N-Formylmethionyl-tRNA + H+ + Tetrahydrofolate  (cytosol)
   Genes: tmr:Tmar_0918 or vsh:BSZ05_05195 or fva:FV113G1_22860

8. Formate--Tetrahydrofolate Ligase, EC 6.3.4.3
   ATP + Formate + Tetrahydrofolate <=> ADP + Phosphate + 10-Formyltetrahydrofolate  (cytosol)
   Genes: ful:C4N20_13400 or asac:ATHSA_0965

9. 5,6,7,8-Tetrahydrofolate:Nadp+ Oxidoreductase, EC 1.5.1.3
   Folate + 2 NADPH + 2 H+ <=> 2 NADP + Tetrahydrofolate  (cytosol)
   Genes: ful:C4N20_07605

10. 5,6,7,8-tetrahydrofolate:NADP+ oxidoreductase, EC 1.5.1.3
   NADP + Tetrahydrofolate <=> NADPH + H+ + Dihydrofolate  (cytosol)
   Genes: ful:C4N20_07605

11. Dihydrofolate:NAD+ oxidoreductase, EC 1.5.1.3
   NAD + Dihydrofolate <=> NADH + H+ + Folate  (cytosol)
   Genes: ful:C4N20_07605

12. 5,6,7,8-Tetrahydrofolate:NAD+ oxidoreductase, EC 1.5.1.3
   2 NAD + Tetrahydrofolate <=> 2 NADH + 2 H+ + Folate  (cytosol)
   Genes: ful:C4N20_07605

13. Dihydrofolate:NADP+ oxidoreductase, EC 1.5.1.3
   NADP + Dihydrofolate <=> NADPH + H+ + Folate  (cytosol)
   Genes: ful:C4N20_07605

14. 5,6,7,8-Tetrahydrofolate:NAD+ oxidoreductase, EC 1.5.1.3
   NADH + H+ + Dihydrofolate <=> NAD + Tetrahydrofolate  (cytosol)
   Genes: ful:C4N20_07605

Subsystem: One carbon pool by folate